A KEGG organism pathway
Organism: Minicystis rosea (Prokaryotes > Bacteria > Myxococcota > Minicystis) (part 3 of 8)
The steps and any description are KEGG's general ones. This genome's genes are matched to them by orthology.

Reaction sequence 31
4) From the substrate of step 2: Glycine + Tetrahydrofolate <=> Ammonia + 5,10-Methylenetetrahydrofolate. Glycine + Tetrahydrofolate + NAD+ <=> 5,10-Methylenetetrahydrofolate + Ammonia + CO2 + NADH + H+ (R01221, EC 1.4.1.27). Catalysed by glycine cleavage system P protein (glycine dehydrogenase) subunit 1: A7982_07220; glycine cleavage system P protein (glycine dehydrogenase) subunit 2: A7982_09091; dihydrolipoyl dehydrogenase: A7982_08670, A7982_11365; glycine cleavage system T protein (aminomethyltransferase): A7982_07216; glycine cleavage system H protein: A7982_07217.

Reaction sequence 32 (genes listed for only part of it)
1) Acetyl-CoA <=> Malonyl-CoA. ATP + Acetyl-CoA + HCO3- <=> ADP + Orthophosphate + Malonyl-CoA (R00742, EC 6.4.1.2). Catalysed by acetyl-CoA carboxylase, biotin carboxylase subunit: A7982_01784, A7982_05234; acetyl-CoA carboxylase carboxyl transferase subunit alpha: A7982_09381; acetyl-CoA carboxylase carboxyl transferase subunit beta: A7982_06472; acetyl-CoA carboxylase biotin carboxyl carrier protein: A7982_01783, A7982_02996.
2) Malonyl-CoA <=> Malonyl-[acyl-carrier protein]. Malonyl-CoA + Acyl-carrier protein <=> CoA + Malonyl-[acyl-carrier protein] (R01626, EC 2.3.1.39). Catalysed by [acyl-carrier-protein] S-malonyltransferase: A7982_02951.
3) From the substrate of step 1: Acetyl-CoA <=> Acetyl-[acyl-carrier protein]. Reaction R01624. No gene is listed for this step.
4) Acetyl-[acyl-carrier protein] + Malonyl-[acyl-carrier protein] <=> Acetoacetyl-[acp]. Reaction R04355 (A7982_04581, A7982_07695, A7982_12120, A7982_12212, A7982_13404, A7982_02947, A7982_04886, A7982_06797, A7982_06799, A7982_09830, A7982_12408), as in step 1 of reaction sequence 1.
Alternative to steps 3-4: Acetyl-CoA + Malonyl-[acyl-carrier protein] <=> Acetoacetyl-[acp]. Acetyl-CoA + Malonyl-[acyl-carrier protein] <=> Acetoacetyl-[acp] + CoA + CO2 (R10707, EC 2.3.1.180). Catalysed by 3-oxoacyl-[acyl-carrier-protein] synthase III: A7982_01283, A7982_01390, A7982_02966, A7982_04984, A7982_05137, A7982_07817, A7982_08798, A7982_09318, A7982_11354, A7982_12232.

Reaction sequence 33 (genes listed for only part of it)
1) D-Glucose 1-phosphate <=> UDP-glucose. Reaction R00289 (A7982_09346), as in step 3 of reaction sequence 30.
2) UDP-glucose <=> Amylose. Reaction R00292. No gene is listed for this step.
3) From the substrate of step 1: D-Glucose 1-phosphate <=> ADP-glucose. ATP + D-Glucose 1-phosphate <=> Diphosphate + ADP-glucose (R00948, EC 2.7.7.27). Catalysed by glucose-1-phosphate adenylyltransferase: A7982_11290.
4) ADP-glucose <=> Amylose. ADP-glucose + Amylose <=> ADP + Amylose (R02421, EC 2.4.1.21). Catalysed by starch synthase: A7982_03046, A7982_03371, A7982_06576.
5) Amylose <=> Starch (R02110, EC 2.4.1.18). Catalysed by 1,4-alpha-glucan branching enzyme: A7982_13559; 1,4-alpha-glucan branching enzyme: A7982_10737.

Reaction sequence 34
1) Octanoyl-[acp] <=> [Lipoyl-carrier protein E2]-N6-octanoyl-L-lysine. Octanoyl-[acp] + Lipoyl-carrier protein E2 <=> [Lipoyl-carrier protein E2]-N6-octanoyl-L-lysine + Acyl-carrier protein (R12427, EC 2.3.1.181). Catalysed by lipoyl(octanoyl) transferase: A7982_13179.
2) [Lipoyl-carrier protein E2]-N6-octanoyl-L-lysine <=> Enzyme N6-(dihydrolipoyl)lysine. [Lipoyl-carrier protein E2]-N6-octanoyl-L-lysine + [Fe-S] cluster scaffold protein carrying a [4Fe-4S]2+ cluster + 2 S-Adenosyl-L-methionine + 2 Reduced [2Fe-2S] ferredoxin + 8 H+ <=> Enzyme N6-(dihydrolipoyl)lysine + [Fe-S] cluster scaffold protein + 2 Hydrogen sulfide + 4 Fe2+ + 2 L-Methionine + 2 5'-Deoxyadenosine + 2 Oxidized [2Fe-2S] ferredoxin (R12423, EC 2.8.1.8). Catalysed by lipoyl synthase: A7982_00243.
3) From the substrate of step 1: Octanoyl-[acp] <=> [Glycine cleavage system H]-N6-octanoyl-L-lysine. Octanoyl-[acp] + Glycine cleavage system H <=> [Glycine cleavage system H]-N6-octanoyl-L-lysine + Acyl-carrier protein (R12428, EC 2.3.1.181). Catalysed by lipoyl(octanoyl) transferase: A7982_13179.
4) [Glycine cleavage system H]-N6-octanoyl-L-lysine <=> Dihydrolipoylprotein. [Glycine cleavage system H]-N6-octanoyl-L-lysine + [Fe-S] cluster scaffold protein carrying a [4Fe-4S]2+ cluster + 2 S-Adenosyl-L-methionine + 2 Reduced [2Fe-2S] ferredoxin + 8 H+ <=> Dihydrolipoylprotein + [Fe-S] cluster scaffold protein + 2 Hydrogen sulfide + 4 Fe2+ + 2 L-Methionine + 2 5'-Deoxyadenosine + 2 Oxidized [2Fe-2S] ferredoxin (R12424, EC 2.8.1.8). Catalysed by lipoyl synthase: A7982_00243.

Reaction sequence 35
1) Dimethylallyl diphosphate + Isopentenyl diphosphate <=> Geranyl diphosphate. Dimethylallyl diphosphate + Isopentenyl diphosphate <=> Diphosphate + Geranyl diphosphate (R01658, EC 2.5.1.1). Catalysed by geranylgeranyl diphosphate synthase, type I: A7982_03098, A7982_08310; geranylgeranyl diphosphate synthase, type II: A7982_06488, A7982_08934.
2) Geranyl diphosphate + Isopentenyl diphosphate <=> trans,trans-Farnesyl diphosphate. Geranyl diphosphate + Isopentenyl diphosphate <=> Diphosphate + trans,trans-Farnesyl diphosphate (R02003, EC 2.5.1.10). Catalysed by geranylgeranyl diphosphate synthase, type I: A7982_03098, A7982_08310; geranylgeranyl diphosphate synthase, type II: A7982_06488, A7982_08934.
3) trans,trans-Farnesyl diphosphate + Isopentenyl diphosphate <=> Geranylgeranyl diphosphate. trans,trans-Farnesyl diphosphate + Isopentenyl diphosphate <=> Diphosphate + Geranylgeranyl diphosphate (R02061, EC 2.5.1.29). Catalysed by geranylgeranyl diphosphate synthase, type I: A7982_03098, A7982_08310; geranylgeranyl diphosphate synthase, type II: A7982_06488, A7982_08934.

Reaction sequence 36
1) L-Glutamate <=> L-Glutamyl 5-phosphate. ATP + L-Glutamate <=> ADP + L-Glutamyl 5-phosphate (R00239, EC 2.7.2.11). Catalysed by glutamate 5-kinase: A7982_09353.
2) L-Glutamyl 5-phosphate <=> L-Glutamate 5-semialdehyde. L-Glutamate 5-semialdehyde + Orthophosphate + NADP+ <=> L-Glutamyl 5-phosphate + NADPH + H+ (R03313, EC 1.2.1.41). Catalysed by glutamate-5-semialdehyde dehydrogenase: A7982_03211.
3) L-Glutamate 5-semialdehyde <=> (S)-1-Pyrroline-5-carboxylate. L-Glutamate 5-semialdehyde <=> (S)-1-Pyrroline-5-carboxylate + H2O (R03314). Non-enzymatic.
4) (S)-1-Pyrroline-5-carboxylate <=> L-Proline. L-Proline + NADP+ <=> (S)-1-Pyrroline-5-carboxylate + NADPH + H+ (R01251, EC 1.5.1.2). Catalysed by pyrroline-5-carboxylate reductase: A7982_07652.

Reaction sequence 37
1) Triacylglycerol <=> 1,2-Diacyl-sn-glycerol. Triacylglycerol + H2O <=> 1,2-Diacyl-sn-glycerol + Fatty acid (R02250, EC 3.1.1.3). Catalysed by triacylglycerol lipase: A7982_02559, A7982_07755, A7982_10983, A7982_12152.
2) 1,2-Diacyl-sn-glycerol <=> 1-Acylglycerol. 1,2-Diacyl-sn-glycerol + H2O <=> 1-Acylglycerol + Fatty acid (R02687, EC 3.1.1.3). Catalysed by triacylglycerol lipase: A7982_02559, A7982_07755, A7982_10983, A7982_12152.
3) 1-Acylglycerol <=> Glycerol. 1-Acylglycerol + H2O <=> Glycerol + Fatty acid (R01351, EC 3.1.1.23). Catalysed by acylglycerol lipase: A7982_03251, A7982_13246.

Reaction sequence 38
1) Phosphatidate <=> CDP-diacylglycerol. CTP + Phosphatidate <=> Diphosphate + CDP-diacylglycerol (R01799, EC 2.7.7.41). Catalysed by phosphatidate cytidylyltransferase: A7982_06886.
2) CDP-diacylglycerol <=> Phosphatidylserine. CDP-diacylglycerol + L-Serine <=> CMP + Phosphatidylserine (R01800, EC 2.7.8.8). Catalysed by CDP-diacylglycerol---serine O-phosphatidyltransferase: A7982_08772.
3) Phosphatidylserine <=> Phosphatidylethanolamine. Phosphatidylserine <=> Phosphatidylethanolamine + CO2 (R02055, EC 4.1.1.65). Catalysed by phosphatidylserine decarboxylase: A7982_09185.

Reaction sequence 39
1) L-Serine <=> O-Acetyl-L-serine. L-Serine + Acetyl-CoA <=> O-Acetyl-L-serine + CoA (R00586, EC 2.3.1.30). Catalysed by serine O-acetyltransferase: A7982_00174, A7982_06544, A7982_07760.
2) O-Acetyl-L-serine + Hydrogen sulfide <=> L-Cysteine. O-Acetyl-L-serine + Hydrogen sulfide <=> L-Cysteine + Acetate (R00897, EC 2.5.1.47). Catalysed by cysteine synthase: A7982_00419, A7982_06545, A7982_06716, A7982_08550.

Reaction sequence 40
1) L-Serine + L-Homocysteine <=> L-Cystathionine. L-Serine + L-Homocysteine <=> L-Cystathionine + H2O (R01290, EC 4.2.1.22). Catalysed by cystathionine beta-synthase: A7982_06310, A7982_10099, A7982_12848.
2) L-Cystathionine <=> L-Cysteine. L-Cystathionine + H2O <=> L-Cysteine + Ammonia + 2-Oxobutanoate (R01001, EC 4.4.1.1). Catalysed by cystathionine gamma-lyase: A7982_11500.

Reaction sequence 41
1) L-Glutamate <=> gamma-L-Glutamyl-L-cysteine. ATP + L-Glutamate + L-Cysteine <=> ADP + Orthophosphate + gamma-L-Glutamyl-L-cysteine (R00894, EC 6.3.2.2). Catalysed by glutamate---cysteine ligase: A7982_12487; glutamate---cysteine ligase / carboxylate-amine ligase: A7982_02753.
2) gamma-L-Glutamyl-L-cysteine <=> Glutathione. ATP + gamma-L-Glutamyl-L-cysteine + Glycine <=> ADP + Orthophosphate + Glutathione (R00497, EC 6.3.2.3). Catalysed by glutathione synthase: A7982_08643.

Reaction sequence 42
1) (S)-Malate <=> Pyruvate + CO2. (S)-Malate + NADP+ <=> Pyruvate + CO2 + NADPH + H+ (R00216, EC 1.1.1.40). Catalysed by malate dehydrogenase (oxaloacetate-decarboxylating)(NADP+): A7982_01359.
2) Pyruvate <=> Phosphoenolpyruvate. ATP + Pyruvate + Orthophosphate <=> AMP + Phosphoenolpyruvate + Diphosphate (R00206, EC 2.7.9.1). Catalysed by pyruvate, orthophosphate dikinase: A7982_09082.

Reaction sequence 43
1) UDP-glucose <=> UDP-glucuronate. UDP-glucose + H2O + 2 NAD+ <=> UDP-glucuronate + 2 NADH + 2 H+ (R00286, EC 1.1.1.22). Catalysed by UDPglucose 6-dehydrogenase: A7982_04896, A7982_05825.
2) UDP-glucuronate <=> UDP-D-galacturonate (R01385, EC 5.1.3.6). Catalysed by UDP-glucuronate 4-epimerase: A7982_08535.

Reaction sequence 44 (genes listed for only part of it)
1) GTP <=> Formamidopyrimidine nucleoside triphosphate. GTP + H2O <=> Formamidopyrimidine nucleoside triphosphate (R00428, EC 3.5.4.16). Catalysed by GTP cyclohydrolase IA: A7982_08819.
2) Formamidopyrimidine nucleoside triphosphate <=> 2,5-Diaminopyrimidine nucleoside triphosphate. Formamidopyrimidine nucleoside triphosphate + H2O <=> 2,5-Diaminopyrimidine nucleoside triphosphate + Formate (R05046, EC 3.5.4.16). Catalysed by GTP cyclohydrolase IA: A7982_08819.
3) 2,5-Diaminopyrimidine nucleoside triphosphate <=> 2,5-Diamino-6-(5'-triphosphoryl-3',4'-trihydroxy-2'-oxopentyl)-amino-4-oxopyrimidine (R05048, EC 3.5.4.16). Catalysed by GTP cyclohydrolase IA: A7982_08819.
4) 2,5-Diamino-6-(5'-triphosphoryl-3',4'-trihydroxy-2'-oxopentyl)-amino-4-oxopyrimidine <=> 7,8-Dihydroneopterin 3'-triphosphate. 7,8-Dihydroneopterin 3'-triphosphate + H2O <=> 2,5-Diamino-6-(5'-triphosphoryl-3',4'-trihydroxy-2'-oxopentyl)-amino-4-oxopyrimidine (R04639, EC 3.5.4.16). Catalysed by GTP cyclohydrolase IA: A7982_08819.
5) 7,8-Dihydroneopterin 3'-triphosphate <=> Dihydroneopterin phosphate. Reaction R04638. No gene is listed for this step.
6) Dihydroneopterin phosphate <=> 7,8-Dihydroneopterin. Reaction R04621. No gene is listed for this step.
Alternative to steps 5-6: 7,8-Dihydroneopterin 3'-triphosphate <=> 7,8-Dihydroneopterin. 7,8-Dihydroneopterin 3'-triphosphate + 3 H2O <=> 7,8-Dihydroneopterin + 3 Orthophosphate (R04620, EC 3.1.3.1). Catalysed by alkaline phosphatase D: A7982_11998, A7982_12213, A7982_13439.
7) 7,8-Dihydroneopterin <=> 6-(Hydroxymethyl)-7,8-dihydropterin. 7,8-Dihydroneopterin <=> Glycolaldehyde + 6-(Hydroxymethyl)-7,8-dihydropterin (R03504, EC 4.1.2.25). Catalysed by 7,8-dihydroneopterin aldolase/epimerase/oxygenase: A7982_10299.
8) 6-(Hydroxymethyl)-7,8-dihydropterin <=> 6-Hydroxymethyl-7,8-dihydropterin diphosphate. ATP + 6-(Hydroxymethyl)-7,8-dihydropterin <=> AMP + 6-Hydroxymethyl-7,8-dihydropterin diphosphate (R03503, EC 2.7.6.3). Catalysed by 2-amino-4-hydroxy-6-hydroxymethyldihydropteridine diphosphokinase: A7982_08774.
9) From the product of step 7: 6-(Hydroxymethyl)-7,8-dihydropterin <=> Dihydropteroate. 6-(Hydroxymethyl)-7,8-dihydropterin + 4-Aminobenzoate <=> Dihydropteroate + H2O (R03066, EC 2.5.1.15). Catalysed by dihydropteroate synthase: A7982_09519.
10) From the product of step 8: 6-Hydroxymethyl-7,8-dihydropterin diphosphate <=> Dihydropteroate. 6-Hydroxymethyl-7,8-dihydropterin diphosphate + 4-Aminobenzoate <=> Diphosphate + Dihydropteroate (R03067, EC 2.5.1.15). Catalysed by dihydropteroate synthase: A7982_09519.
11) Dihydropteroate <=> Dihydrofolate. ATP + Dihydropteroate + L-Glutamate <=> ADP + Orthophosphate + Dihydrofolate (R02237, EC 6.3.2.12, 6.3.2.17). Catalysed by dihydrofolate synthase / folylpolyglutamate synthase: A7982_06471.
12) Dihydrofolate <=> Tetrahydrofolate. Reaction R00936 or R00939. No gene is listed for this step.

Reaction sequence 45 (genes listed for only part of it)
1) 5-Phospho-alpha-D-ribose 1-diphosphate + L-Glutamine <=> 5-Phosphoribosylamine. 5-Phosphoribosylamine + Diphosphate + L-Glutamate <=> L-Glutamine + 5-Phospho-alpha-D-ribose 1-diphosphate + H2O (R01072, EC 2.4.2.14). Catalysed by amidophosphoribosyltransferase: A7982_05100.
2) 5-Phosphoribosylamine <=> 5'-Phosphoribosylglycinamide. ATP + 5-Phosphoribosylamine + Glycine <=> ADP + Orthophosphate + 5'-Phosphoribosylglycinamide (R04144, EC 6.3.4.13). Catalysed by phosphoribosylamine---glycine ligase: A7982_10046.
3) 5'-Phosphoribosylglycinamide <=> 5'-Phosphoribosyl-N-formylglycinamide. 10-Formyltetrahydrofolate + 5'-Phosphoribosylglycinamide <=> Tetrahydrofolate + 5'-Phosphoribosyl-N-formylglycinamide (R04325, EC 2.1.2.2). Catalysed by phosphoribosylglycinamide formyltransferase 1: A7982_08884.
4) 5'-Phosphoribosyl-N-formylglycinamide <=> 2-(Formamido)-N1-(5'-phosphoribosyl)acetamidine. ATP + 5'-Phosphoribosyl-N-formylglycinamide + L-Glutamine + H2O <=> ADP + Orthophosphate + 2-(Formamido)-N1-(5'-phosphoribosyl)acetamidine + L-Glutamate (R04463, EC 6.3.5.3). Catalysed by phosphoribosylformylglycinamidine synthase subunit PurS: A7982_11536; phosphoribosylformylglycinamidine synthase subunit PurQ / glutaminase: A7982_08322; phosphoribosylformylglycinamidine synthase subunit PurL: A7982_07536.
5) 2-(Formamido)-N1-(5'-phosphoribosyl)acetamidine <=> Aminoimidazole ribotide. ATP + 2-(Formamido)-N1-(5'-phosphoribosyl)acetamidine <=> ADP + Orthophosphate + Aminoimidazole ribotide (R04208, EC 6.3.3.1). Catalysed by phosphoribosylformylglycinamidine cyclo-ligase: A7982_08888.
6) Aminoimidazole ribotide <=> 5-Carboxyamino-1-(5-phospho-D-ribosyl)imidazole. Reaction R07404. No gene is listed for this step.
7) 5-Carboxyamino-1-(5-phospho-D-ribosyl)imidazole <=> 1-(5-Phospho-D-ribosyl)-5-amino-4-imidazolecarboxylate (R07405, EC 5.4.99.18). Catalysed by 5-(carboxyamino)imidazole ribonucleotide mutase: A7982_10047.
8) 1-(5-Phospho-D-ribosyl)-5-amino-4-imidazolecarboxylate <=> 1-(5'-Phosphoribosyl)-5-amino-4-(N-succinocarboxamide)-imidazole. ATP + 1-(5-Phospho-D-ribosyl)-5-amino-4-imidazolecarboxylate + L-Aspartate <=> ADP + Orthophosphate + 1-(5'-Phosphoribosyl)-5-amino-4-(N-succinocarboxamide)-imidazole (R04591, EC 6.3.2.6). Catalysed by phosphoribosylaminoimidazole-succinocarboxamide synthase: A7982_11514.
9) 1-(5'-Phosphoribosyl)-5-amino-4-(N-succinocarboxamide)-imidazole <=> 1-(5'-Phosphoribosyl)-5-amino-4-imidazolecarboxamide. 1-(5'-Phosphoribosyl)-5-amino-4-(N-succinocarboxamide)-imidazole <=> Fumarate + 1-(5'-Phosphoribosyl)-5-amino-4-imidazolecarboxamide (R04559, EC 4.3.2.2). Catalysed by adenylosuccinate lyase: A7982_09206.
10) 1-(5'-Phosphoribosyl)-5-amino-4-imidazolecarboxamide <=> 1-(5'-Phosphoribosyl)-5-formamido-4-imidazolecarboxamide. 10-Formyltetrahydrofolate + 1-(5'-Phosphoribosyl)-5-amino-4-imidazolecarboxamide <=> Tetrahydrofolate + 1-(5'-Phosphoribosyl)-5-formamido-4-imidazolecarboxamide (R04560, EC 2.1.2.3). Catalysed by phosphoribosylaminoimidazolecarboxamide formyltransferase / IMP cyclohydrolase: A7982_02805.
11) 1-(5'-Phosphoribosyl)-5-formamido-4-imidazolecarboxamide <=> IMP. IMP + H2O <=> 1-(5'-Phosphoribosyl)-5-formamido-4-imidazolecarboxamide (R01127, EC 3.5.4.10). Catalysed by phosphoribosylaminoimidazolecarboxamide formyltransferase / IMP cyclohydrolase: A7982_02805.

Reaction sequence 46 (genes listed for only part of it)
1) L-Glutamate <=> L-Glutamyl-tRNA(Glu). tRNA(Glu) + L-Glutamate + ATP <=> L-Glutamyl-tRNA(Glu) + Diphosphate + AMP (R05578, EC 6.1.1.17). Catalysed by glutamyl-tRNA synthetase: A7982_05441, A7982_13093.
2) L-Glutamyl-tRNA(Glu) <=> (S)-4-Amino-5-oxopentanoate. L-Glutamyl-tRNA(Glu) + NADPH + H+ <=> (S)-4-Amino-5-oxopentanoate + tRNA(Glu) + NADP+ (R04109, EC 1.2.1.70). Catalysed by glutamyl-tRNA reductase: A7982_10692.
3) (S)-4-Amino-5-oxopentanoate <=> 5-Aminolevulinate. 5-Aminolevulinate <=> (S)-4-Amino-5-oxopentanoate (R02272, EC 5.4.3.8). Catalysed by glutamate-1-semialdehyde 2,1-aminomutase: A7982_08418, A7982_09715.
4) 5-Aminolevulinate <=> Porphobilinogen. 2 5-Aminolevulinate <=> Porphobilinogen + 2 H2O (R00036, EC 4.2.1.24). Catalysed by porphobilinogen synthase: A7982_08237.
5) Porphobilinogen <=> Hydroxymethylbilane. 4 Porphobilinogen + H2O <=> Hydroxymethylbilane + 4 Ammonia (R00084, EC 2.5.1.61). Catalysed by hydroxymethylbilane synthase: A7982_10739.
6) Hydroxymethylbilane <=> Uroporphyrinogen III. Hydroxymethylbilane <=> Uroporphyrinogen III + H2O (R03165, EC 4.2.1.75). Catalysed by uroporphyrinogen-III synthase: A7982_07805; uroporphyrinogen III methyltransferase / synthase: A7982_07742.
7) Uroporphyrinogen III <=> Coproporphyrinogen III. Uroporphyrinogen III <=> Coproporphyrinogen III + 4 CO2 (R03197, EC 4.1.1.37). Catalysed by uroporphyrinogen decarboxylase: A7982_09142.
8) Coproporphyrinogen III <=> Protoporphyrinogen IX. Reaction R03220 or R06895. No gene is listed for this step.
9) Protoporphyrinogen IX <=> Protoporphyrin. Protoporphyrinogen IX + 3 Oxygen <=> Protoporphyrin + 3 Hydrogen peroxide (R03222, EC 1.3.3.4). Catalysed by protoporphyrinogen/coproporphyrinogen III oxidase: A7982_06405. Alternatively: Protoporphyrinogen IX + 3 Acceptor <=> Protoporphyrin + 3 Reduced acceptor (R12605, EC 1.3.99.-). Catalysed by protoporphyrinogen IX oxidase: A7982_04965, A7982_11154.
10) Protoporphyrin <=> Heme. Protoporphyrin + Fe2+ <=> Heme + 2 H+ (R00310, EC 4.98.1.1). Catalysed by protoporphyrin/coproporphyrin ferrochelatase: A7982_00340.

Reaction sequence 47 (genes listed for only part of it)
1) L-Methionine <=> S-Adenosyl-L-methionine. Orthophosphate + Diphosphate + S-Adenosyl-L-methionine <=> ATP + L-Methionine + H2O (R00177, EC 2.5.1.6). Catalysed by S-adenosylmethionine synthetase: A7982_10749.
2) S-Adenosyl-L-methionine <=> S-Adenosylmethioninamine. Reaction R00178 (A7982_00984), as in step 3 of reaction sequence 28.
3) S-Adenosylmethioninamine <=> 5'-Methylthioadenosine. Reaction R01920 (A7982_00987, A7982_04197, A7982_06726, A7982_06751, A7982_08313, A7982_09748), as in step 4 of reaction sequence 28.
4) 5'-Methylthioadenosine <=> 5-Methylthio-D-ribose. Reaction R01401. No gene is listed for this step.
5) 5-Methylthio-D-ribose <=> S-Methyl-5-thio-D-ribose 1-phosphate. Reaction R04143. No gene is listed for this step.
Alternative to steps 4-5: 5'-Methylthioadenosine <=> S-Methyl-5-thio-D-ribose 1-phosphate. 5'-Methylthioadenosine + Orthophosphate <=> Adenine + S-Methyl-5-thio-D-ribose 1-phosphate (R01402, EC 2.4.2.28). Catalysed by 5'-methylthioadenosine phosphorylase: A7982_02478; purine-nucleoside/S-methyl-5'-thioadenosine phosphorylase / adenosine deaminase: A7982_10077.
6) S-Methyl-5-thio-D-ribose 1-phosphate <=> S-Methyl-5-thio-D-ribulose 1-phosphate (R04420, EC 5.3.1.23). Catalysed by methylthioribose-1-phosphate isomerase: A7982_00236.
7) S-Methyl-5-thio-D-ribulose 1-phosphate <=> 2,3-Diketo-5-methylthiopentyl-1-phosphate. S-Methyl-5-thio-D-ribulose 1-phosphate <=> 2,3-Diketo-5-methylthiopentyl-1-phosphate + H2O (R07392, EC 4.2.1.109). Catalysed by methylthioribulose-1-phosphate dehydratase: A7982_06345.
8) 2,3-Diketo-5-methylthiopentyl-1-phosphate <=> 2-Hydroxy-3-keto-5-methylthiopentenyl-1-phosphate. Reaction R07393. No gene is listed for this step.
9) 2-Hydroxy-3-keto-5-methylthiopentenyl-1-phosphate <=> 1,2-Dihydroxy-5-(methylthio)pent-1-en-3-one. Reaction R07394. No gene is listed for this step.
Alternative to steps 8-9: 2,3-Diketo-5-methylthiopentyl-1-phosphate <=> 1,2-Dihydroxy-5-(methylthio)pent-1-en-3-one. 2,3-Diketo-5-methylthiopentyl-1-phosphate + H2O <=> 1,2-Dihydroxy-5-(methylthio)pent-1-en-3-one + Orthophosphate (R07395, EC 3.1.3.77). Catalysed by enolase-phosphatase E1: A7982_06347.
10) 1,2-Dihydroxy-5-(methylthio)pent-1-en-3-one <=> 4-Methylthio-2-oxobutanoic acid. 1,2-Dihydroxy-5-(methylthio)pent-1-en-3-one + Oxygen <=> 4-Methylthio-2-oxobutanoic acid + Formate (R07364, EC 1.13.11.54). Catalysed by 1,2-dihydroxy-3-keto-5-methylthiopentene dioxygenase: A7982_06346.
11) 4-Methylthio-2-oxobutanoic acid <=> L-Methionine. 4-Methylthio-2-oxobutanoic acid + L-Glutamate <=> L-Methionine + 2-Oxoglutarate (R07396, EC 2.6.1.57). Catalysed by aromatic-amino-acid transaminase: A7982_08920.

Reaction sequence 48 (genes listed for only part of it)
1) L-Aspartate <=> 4-Phospho-L-aspartate. Reaction R00480 (A7982_05940, A7982_10892, A7982_11740), as in step 1 of reaction sequence 7.
2) 4-Phospho-L-aspartate <=> L-Aspartate 4-semialdehyde. Reaction R02291 (A7982_03170), as in step 2 of reaction sequence 7.
3) L-Aspartate 4-semialdehyde <=> L-Homoserine. Reaction R01773 (A7982_06651), as in step 3 of reaction sequence 17. Alternatively: Reaction R01775 (A7982_06651), as in step 3 of reaction sequence 17.
4) L-Homoserine <=> O-Succinyl-L-homoserine. Succinyl-CoA + L-Homoserine <=> CoA + O-Succinyl-L-homoserine (R01777, EC 2.3.1.46). Catalysed by homoserine O-acetyltransferase/O-succinyltransferase: A7982_02860.
5) O-Succinyl-L-homoserine <=> L-Cystathionine. O-Succinyl-L-homoserine + L-Cysteine <=> L-Cystathionine + Succinate (R03260, EC 2.5.1.48). Catalysed by cystathionine gamma-synthase: A7982_08555.
6) From the product of step 3: L-Homoserine <=> O-Phospho-L-homoserine. Reaction R01771 (A7982_10688), as in step 4 of reaction sequence 17.
7) O-Phospho-L-homoserine <=> L-Cystathionine. Reaction R13363. No gene is listed for this step.
8) L-Cystathionine <=> L-Homocysteine. Reaction R01286. No gene is listed for this step.
9) L-Homocysteine <=> L-Methionine. 5-Methyltetrahydrofolate + L-Homocysteine <=> Tetrahydrofolate + L-Methionine (R00946, EC 2.1.1.13). Catalysed by 5-methyltetrahydrofolate--homocysteine methyltransferase: A7982_07055; methionine synthase / methylenetetrahydrofolate reductase (NADH): A7982_10246.

Reaction sequence 49 (genes listed for only part of it)
1) trans,trans-Farnesyl diphosphate <=> Presqualene diphosphate. 2 trans,trans-Farnesyl diphosphate <=> Diphosphate + Presqualene diphosphate (R00702, EC 2.5.1.21). Catalysed by farnesyl-diphosphate farnesyltransferase: A7982_03038, A7982_08127.
2) Presqualene diphosphate <=> Squalene. Presqualene diphosphate + NADPH + H+ <=> Diphosphate + Squalene + NADP+ (R02872, EC 2.5.1.21). Catalysed by farnesyl-diphosphate farnesyltransferase: A7982_03038, A7982_08127.
3) Squalene <=> (S)-2,3-Epoxysqualene. Squalene + Oxygen + [Reduced NADPH---hemoprotein reductase] <=> (S)-2,3-Epoxysqualene + [Oxidized NADPH---hemoprotein reductase] + H2O (R02874, EC 1.14.14.17). Catalysed by squalene monooxygenase: A7982_03039.
4) (S)-2,3-Epoxysqualene <=> Lanosterol. Reaction R03199. No gene is listed for this step.
5) Lanosterol <=> 4,4-Dimethyl-5alpha-cholesta-8,14,24-trien-3beta-ol. Lanosterol + 3 [Reduced NADPH---hemoprotein reductase] + 3 Oxygen <=> 4,4-Dimethyl-5alpha-cholesta-8,14,24-trien-3beta-ol + Formate + 3 [Oxidized NADPH---hemoprotein reductase] + 4 H2O (R05640, EC 1.14.14.154). Catalysed by sterol 14alpha-demethylase: A7982_00879.
6) 4,4-Dimethyl-5alpha-cholesta-8,14,24-trien-3beta-ol <=> 14-Demethyllanosterol. Reaction R05639. No gene is listed for this step.
7) 14-Demethyllanosterol <=> 4alpha-Methylzymosterol-4-carboxylate. Reaction R07509. No gene is listed for this step.
8) 4alpha-Methylzymosterol-4-carboxylate <=> 3-Keto-4-methylzymosterol. Reaction R07494. No gene is listed for this step.
9) 3-Keto-4-methylzymosterol <=> 4alpha-Methylzymosterol. Reaction R07495. No gene is listed for this step.
10) 4alpha-Methylzymosterol <=> 4alpha-Carboxy-5alpha-cholesta-8,24-dien-3beta-ol. Reaction R12403. No gene is listed for this step.
11) 4alpha-Carboxy-5alpha-cholesta-8,24-dien-3beta-ol <=> Zymosterone. Reaction R12404. No gene is listed for this step.
12) Zymosterone <=> Zymosterol. Reaction R12405. No gene is listed for this step.
13) Zymosterol <=> 5alpha-Cholest-8-en-3beta-ol. Reaction R07498. No gene is listed for this step.
14) 5alpha-Cholest-8-en-3beta-ol <=> Lathosterol. Lathosterol <=> 5alpha-Cholest-8-en-3beta-ol (R03353, EC 5.3.3.5). Catalysed by cholestenol Delta-isomerase: A7982_02974.
15) Lathosterol <=> 7-Dehydrocholesterol. Lathosterol + 2 Ferrocytochrome b5 + Oxygen + 2 H+ <=> 7-Dehydrocholesterol + 2 Ferricytochrome b5 + 2 H2O (R07215, EC 1.14.19.20). Catalysed by Delta7-sterol 5-desaturase: A7982_05543, A7982_06694, A7982_06884, A7982_09250.
16) 7-Dehydrocholesterol <=> Cholesterol. Cholesterol + NAD+ <=> 7-Dehydrocholesterol + NADH + H+ (R01451, EC 1.3.1.21). Catalysed by 7-dehydrocholesterol reductase: A7982_06883. Alternatively: Cholesterol + NADP+ <=> 7-Dehydrocholesterol + NADPH + H+ (R01456, EC 1.3.1.21). Catalysed by 7-dehydrocholesterol reductase: A7982_06883.

Reaction sequence 50 (genes listed for only part of it)
1) L-Glutamyl-tRNA(Glu) <=> (S)-4-Amino-5-oxopentanoate. Reaction R04109 (A7982_10692), as in step 2 of reaction sequence 46.
2) (S)-4-Amino-5-oxopentanoate <=> 5-Aminolevulinate. Reaction R02272 (A7982_08418, A7982_09715), as in step 3 of reaction sequence 46.
3) 5-Aminolevulinate <=> Porphobilinogen. Reaction R00036 (A7982_08237), as in step 4 of reaction sequence 46.
4) Porphobilinogen <=> Hydroxymethylbilane. Reaction R00084 (A7982_10739), as in step 5 of reaction sequence 46.
5) Hydroxymethylbilane <=> Uroporphyrinogen III. Reaction R03165 (A7982_07805, A7982_07742), as in step 6 of reaction sequence 46.
6) Uroporphyrinogen III <=> Coproporphyrinogen III. Reaction R03197 (A7982_09142), as in step 7 of reaction sequence 46.
7) Coproporphyrinogen III <=> Coproporphyrin III. Coproporphyrinogen III + 3 Oxygen <=> Coproporphyrin III + 3 Hydrogen peroxide (R04178, EC 1.3.3.15). Catalysed by protoporphyrinogen/coproporphyrinogen III oxidase: A7982_06405.
8) Coproporphyrin III <=> Fe-coproporphyrin III. Fe-coproporphyrin III + 2 H+ <=> Coproporphyrin III + Fe2+ (R11329, EC 4.99.1.9). Catalysed by protoporphyrin/coproporphyrin ferrochelatase: A7982_00340.
9) Fe-coproporphyrin III <=> Heme. Reaction R11522. No gene is listed for this step.

Reaction sequence 51 (genes listed for only part of it)
1) Glycine <=> L-Serine. Reaction R00945 (A7982_07167), as in step 1 of reaction sequence 29.
2) L-Serine <=> Hydroxypyruvate. L-Serine + Glyoxylate <=> Hydroxypyruvate + Glycine (R00588, EC 2.6.1.45). Catalysed by alanine-glyoxylate transaminase / serine-glyoxylate transaminase / serine-pyruvate transaminase: A7982_04647.
3) Hydroxypyruvate <=> D-Glycerate. D-Glycerate + NAD+ <=> Hydroxypyruvate + NADH + H+ (R01388, EC 1.1.1.26). Catalysed by glyoxylate reductase: A7982_12188.
4) D-Glycerate <=> 2-Phospho-D-glycerate. D-Glycerate + ATP <=> 2-Phospho-D-glycerate + ADP (R08572, EC 2.7.1.165). Catalysed by glycerate 2-kinase: A7982_04759.
5) 2-Phospho-D-glycerate <=> Phosphoenolpyruvate. Reaction R00658 (A7982_10674), as in step 9 of reaction sequence 5.
6) Phosphoenolpyruvate <=> Oxaloacetate. Orthophosphate + Oxaloacetate <=> H2O + Phosphoenolpyruvate + CO2 (R00345, EC 4.1.1.31). Catalysed by phosphoenolpyruvate carboxylase: A7982_05465.
7) Oxaloacetate <=> (S)-Malate. Reaction R00342 (A7982_11513), as in step 10 of reaction sequence 3.
8) (S)-Malate <=> L-Malyl-CoA. Reaction R01256. No gene is listed for this step.
9) L-Malyl-CoA <=> Glyoxylate. Reaction R00473. No gene is listed for this step.
10) Glyoxylate <=> Glycine. Reaction R00588 (A7982_04647), as in step 2 of reaction sequence 51.

Reaction sequence 52 (genes listed for only part of it)
1) Chorismate <=> Isochorismate (R01717, EC 5.4.4.2). Catalysed by menaquinone-specific isochorismate synthase: A7982_03742.
2) Isochorismate <=> 2-Succinyl-5-enolpyruvyl-6-hydroxy-3-cyclohexene-1-carboxylate. Isochorismate + 2-Oxoglutarate <=> 2-Succinyl-5-enolpyruvyl-6-hydroxy-3-cyclohexene-1-carboxylate + CO2 (R08165, EC 2.2.1.9). Catalysed by 2-succinyl-5-enolpyruvyl-6-hydroxy-3-cyclohexene-1-carboxylate synthase: A7982_03741.
3) 2-Succinyl-5-enolpyruvyl-6-hydroxy-3-cyclohexene-1-carboxylate <=> (1R,6R)-6-Hydroxy-2-succinylcyclohexa-2,4-diene-1-carboxylate. Reaction R08166. No gene is listed for this step.
4) (1R,6R)-6-Hydroxy-2-succinylcyclohexa-2,4-diene-1-carboxylate <=> 2-Succinylbenzoate. Reaction R04031. No gene is listed for this step.
5) 2-Succinylbenzoate <=> 2-Succinylbenzoyl-CoA. ATP + 2-Succinylbenzoate + CoA <=> AMP + Diphosphate + 2-Succinylbenzoyl-CoA (R04030, EC 6.2.1.26). Catalysed by o-succinylbenzoate---CoA ligase: A7982_03737.
6) 2-Succinylbenzoyl-CoA <=> 1,4-Dihydroxy-2-naphthoyl-CoA. 2-Succinylbenzoyl-CoA <=> 1,4-Dihydroxy-2-naphthoyl-CoA + H2O (R07263, EC 4.1.3.36). Catalysed by naphthoate synthase: A7982_02159.
7) 1,4-Dihydroxy-2-naphthoyl-CoA <=> 1,4-Dihydroxy-2-naphthoate. 1,4-Dihydroxy-2-naphthoyl-CoA + H2O <=> 1,4-Dihydroxy-2-naphthoate + CoA (R07262, EC 3.1.2.28). Catalysed by 1,4-dihydroxy-2-naphthoyl-CoA hydrolase: A7982_03736; 1,4-dihydroxy-2-naphthoyl-CoA hydrolase: A7982_05999.
8) 1,4-Dihydroxy-2-naphthoate + all-trans-Polyprenyl diphosphate <=> Demethylmenaquinol. all-trans-Polyprenyl diphosphate + 1,4-Dihydroxy-2-naphthoate <=> Demethylmenaquinol + Diphosphate + CO2 (R10757, EC 2.5.1.74). Catalysed by 1,4-dihydroxy-2-naphthoate polyprenyltransferase: A7982_03740, A7982_06636.
9) Demethylmenaquinol <=> Menaquinol. Demethylmenaquinol + S-Adenosyl-L-methionine <=> Menaquinol + S-Adenosyl-L-homocysteine (R09736, EC 2.1.1.163). Catalysed by demethylmenaquinone methyltransferase / 2-methoxy-6-polyprenyl-1,4-benzoquinol methylase: A7982_03743.

Reaction sequence 53 (genes listed for only part of it)
1) L-Glutamyl-tRNA(Glu) <=> (S)-4-Amino-5-oxopentanoate. Reaction R04109 (A7982_10692), as in step 2 of reaction sequence 46.
2) (S)-4-Amino-5-oxopentanoate <=> 5-Aminolevulinate. Reaction R02272 (A7982_08418, A7982_09715), as in step 3 of reaction sequence 46.
3) 5-Aminolevulinate <=> Porphobilinogen. Reaction R00036 (A7982_08237), as in step 4 of reaction sequence 46.
4) Porphobilinogen <=> Hydroxymethylbilane. Reaction R00084 (A7982_10739), as in step 5 of reaction sequence 46.
5) Hydroxymethylbilane <=> Uroporphyrinogen III. Reaction R03165 (A7982_07805, A7982_07742), as in step 6 of reaction sequence 46.
6) Uroporphyrinogen III <=> Precorrin 2. 2 S-Adenosyl-L-methionine + Uroporphyrinogen III <=> 2 S-Adenosyl-L-homocysteine + Precorrin 2 (R03194, EC 2.1.1.107). Catalysed by uroporphyrinogen III methyltransferase / synthase: A7982_07742.
7) Precorrin 2 <=> Sirohydrochlorin. Precorrin 2 + NAD+ <=> Sirohydrochlorin + NADH + H+ (R03947, EC 1.3.1.76). Catalysed by precorrin-2 dehydrogenase: A7982_11218.
8) Sirohydrochlorin <=> Siroheme. Reaction R02864. No gene is listed for this step.

Reaction sequence 54 (genes listed for only part of it)
1) Sulfur-carrier protein <=> Adenylyl-[sulfur-carrier protein]. Reaction R07459. No gene is listed for this step.
2) Adenylyl-[sulfur-carrier protein] <=> Thiocarboxy-[sulfur-carrier protein]. Reaction R07461. No gene is listed for this step.

This pathway is Metabolic pathways - Minicystis rosea.
KEGG pathway mrm01100
